Planktothrix_agardhii_NIVA-CYA_56_3_net_KBase_model (jackmeersman/ComputationalBiologyResearch): Metabolism of xenobiotics by cytochrome P450
Organism: Planktothrix agardhii
19 reactions and 3 genes.
The model file names no subsystems; reactions are grouped by the subsystem or pathway that their identifiers have in BiGG, VMH, KEGG or MetaCyc, so a group may be only a fragment of its pathway.

1. 1 1 dichloroethylene epoxide glutathione S chloroepoxyethyltransferase 2 S glutathionylacetyl chloride forming (rxn04895_c0), EC 2.5.1.18
   GSH + 2,2-Dichlorooxirane ⇌ H+ + Cl- + 2-(S-Glutathionyl)acetyl chloride  (cytosol_0)
   Genes: kb|g.215753.CDS.3994

2. chloroacetyl chloride glutathione S chloroacetyltransferase (rxn04896_c0), EC 2.5.1.18
   GSH + Chloroacetyl chloride ⇌ H+ + Cl- + S-(2-Chloroacetyl)glutathione  (cytosol_0)
   Genes: kb|g.215753.CDS.3994

3. 2 S glutathionylacetyl chloride glutathione 2 S glutathionylacetyltransferase (rxn07181_c0), EC 2.5.1.18
   GSH + 2-(S-Glutathionyl)acetyl chloride ⇌ H+ + Cl- + 2-(S-Glutathionyl)acetyl glutathione  (cytosol_0)
   Genes: kb|g.215753.CDS.3994

4. trichloroethene glutathione S 1 2 dichlorovinyltransferase (rxn04903_c0), EC 2.5.1.18
   GSH + TCE ⇌ H+ + Cl- + DCVG  (cytosol_0)
   Genes: kb|g.215753.CDS.3994

5. 1R glutathionyl 2R hydroxy 1 2 dihydronaphthalene glutathione lyase epoxide forming (rxn04810_c0), EC 2.5.1.18
   GSH + (1S,2R)-Naphthalene epoxide ⇌ (1R)-Glutathionyl-(2R)-hydroxy-1,2-dihydronaphthalene  (cytosol_0)
   Genes: kb|g.215753.CDS.3994

6. 1 nitro 7 hydroxy 8 glutathionyl 7 8 dihydronaphthalene glutathione lyase epoxide forming (rxn04830_c0), EC 2.5.1.18
   GSH + 1-Nitronaphthalene-7,8-oxide ⇌ 1-Nitro-7-hydroxy-8-glutathionyl-7,8-dihydronaphthalene  (cytosol_0)
   Genes: kb|g.215753.CDS.3994

7. 1 2 dibromoethane glutathione ethylenetransferase episulfonium forming (rxn04916_c0), EC 2.5.1.18
   GSH + 1,2-Dibromoethane ⇌ H+ + 2 HBr + Glutathione episulfonium ion  (cytosol_0)
   Genes: kb|g.215753.CDS.3994

8. 2 bromoacetaldehyde glutathione S formylmethyltransferase (rxn04919_c0), EC 2.5.1.18
   GSH + 2-Bromoacetaldehyde ⇌ H+ + HBr + S-(Formylmethyl)glutathione  (cytosol_0)
   Genes: kb|g.215753.CDS.3994

9. 1 nitro 7 glutathionyl 8 hydroxy 7 8 dihydronaphthalene glutathione lyase epoxide forming (rxn04831_c0), EC 2.5.1.18
   GSH + 1-Nitronaphthalene-7,8-oxide ⇌ 1-Nitro-7-glutathionyl-8-hydroxy-7,8-dihydronaphthalene  (cytosol_0)
   Genes: kb|g.215753.CDS.3994

10. 1R hydroxy 2R glutathionyl 1 2 dihydronaphthalene glutathione lyase epoxide forming (rxn04809_c0), EC 2.5.1.18
   GSH + (1R,2S)-Naphthalene epoxide ⇌ (1R)-Hydroxy-(2R)-glutathionyl-1,2-dihydronaphthalene  (cytosol_0)
   Genes: kb|g.215753.CDS.3994

11. 1 nitro 5 hydroxy 6 glutathionyl 5 6 dihydronaphthalene glutathione lyase epoxide forming (rxn04832_c0), EC 2.5.1.18
   GSH + 1-Nitronaphthalene-5,6-oxide ⇌ 1-Nitro-5-hydroxy-6-glutathionyl-5,6-dihydronaphthalene  (cytosol_0)
   Genes: kb|g.215753.CDS.3994

12. S 2 2 dichloro 1 hydroxyethyl glutathione 2 2 dichloroacetaldehyde lyase glutathione forming (rxn04894_c0), EC 2.5.1.18
   GSH + 2,2-Dichloroacetaldehyde ⇌ S-(2,2-Dichloro-1-hydroxy)ethyl glutathione  (cytosol_0)
   Genes: kb|g.215753.CDS.3994

13. 1 nitro 5 glutathionyl 6 hydroxy 5 6 dihydronaphthalene glutathione lyase epoxide forming (rxn04833_c0), EC 2.5.1.18
   GSH + 1-Nitronaphthalene-5,6-oxide ⇌ 1-Nitro-5-glutathionyl-6-hydroxy-5,6-dihydronaphthalene  (cytosol_0)
   Genes: kb|g.215753.CDS.3994

14. 3 4 dihydro 3 hydroxy 4 S glutathionyl bromobenzene glutathione lyase epoxide forming (rxn04872_c0), EC 2.5.1.18
   GSH + Bromobenzene-3,4-oxide ⇌ 3,4-Dihydro-3-hydroxy-4-S-glutathionyl bromobenzene  (cytosol_0)
   Genes: kb|g.215753.CDS.3994

15. 1S hydroxy 2S glutathionyl 1 2 dihydronaphthalene glutathione lyase epoxide forming (rxn04811_c0), EC 2.5.1.18
   GSH + (1S,2R)-Naphthalene epoxide ⇌ (1S)-Hydroxy-(2S)-glutathionyl-1,2-dihydronaphthalene  (cytosol_0)
   Genes: kb|g.215753.CDS.3994

16. Trichloroethanol:NAD+ oxidoreductase (rxn04908_c0), EC 1.1.1.1
   NADH + H+ + Chloral hydrate ⇌ H2O + NAD + Trichloroethanol  (cytosol_0)
   Genes: kb|g.215753.CDS.4467 or kb|g.215753.CDS.2619

17. 7 8 dihydro 7 hydroxy 8 S glutathionyl benzoapyrene hydrolase (rxn04887_c0), EC 2.5.1.18
   GSH + Benzo[a]pyrene-7,8-diol ⇌ H2O + 7,8-Dihydro-7-hydroxy-8-S-glutathionyl-benzo[a]pyrene  (cytosol_0)
   Genes: kb|g.215753.CDS.3994

18. 2 3 dihydro 2 S glutathionyl 3 hydroxy bromobenzene glutathione lyase epoxide forming (rxn04873_c0), EC 2.5.1.18
   GSH + Bromobenzene-2,3-oxide ⇌ 2,3-Dihydro-2-S-glutathionyl-3-hydroxy bromobenzene  (cytosol_0)
   Genes: kb|g.215753.CDS.3994

19. 4 5 dihydro 4 hydroxy 5 S glutathionyl benzoapyrene glutathione lyase epoxide forming (rxn04886_c0), EC 2.5.1.18
   GSH + Benzo[a]pyrene-4,5-oxide ⇌ 4,5-Dihydro-4-hydroxy-5-S-glutathionyl-benzo[a]pyrene  (cytosol_0)
   Genes: kb|g.215753.CDS.3994

Genes: kb|g.215753.CDS.3994, kb|g.215753.CDS.4467, kb|g.215753.CDS.2619